One subsystem of Path2Models BMID000000142532, a genome-scale metabolic model of Desulfobacula toluolica (strain DSM 7467 / Tol2): 5 reactions and 2 genes.
The model assigns no subsystems; reactions are grouped by the KEGG pathway of their KEGG reaction, so a group may be only a fragment of its pathway. Arrows are two-way because the pipeline did not curate directions.

1. trans-1,3-Dichloropropene chlorohydrolase, EC 3.8.1.5
   H2O + (E)-1,3-dichloropropene <=> H(+) + Cl(-) + 3-chloroprop-2-en-1-ol  (intracellular)
   Genes: TOL2_C24920

2. trans-3-Chloro-2-propene-1-ol:NAD+ oxidoreductase, EC 1.1.1.1
   H(+) + NADH(2-) + trans-3-Chloroallyl aldehyde <=> 3-chloroprop-2-en-1-ol + NAD(+)  (intracellular)
   Genes: TOL2_C28120

3. cis-3-chloro-2-propene-1-ol:NAD+ oxidoreductase, EC 1.1.1.1
   H(+) + NADH(2-) + cis-3-Chloroallyl aldehyde <=> cis-3-chloroprop-2-en-1-ol + NAD(+)  (intracellular)
   Genes: TOL2_C28120

4. cis-1,3-Dichloropropene chlorohydrolase, EC 3.8.1.5
   H2O + (Z)-1,3-dichloropropene <=> H(+) + Cl(-) + cis-3-chloroprop-2-en-1-ol  (intracellular)
   Genes: TOL2_C24920

5. 1,2-Dichloroethane halidohydrolase, EC 3.8.1.5
   H2O + 1,2-dichloroethane <=> H(+) + 2-chloroethanol + Cl(-)  (intracellular)
   Genes: TOL2_C24920

Subsystem: Chloroalkane and chloroalkene degradation